Cardiolipin Biosynthesis CL(20:4(5Z,8Z,11Z,14Z)/18:1(9Z)/18:2(9Z,12Z)/16:1(9Z)) (SMP0699888)

Organism: Rattus norvegicus
Category: Metabolite Pathway / Metabolic
Propagated by homology from SMP0240955

Description
Cardiolipin (CL) is an important component of the inner mitochondrial membrane where it constitutes about 20% of the total lipid composition. It is essential for the optimal function of numerous enzymes that are involved in mitochondrial energy metabolism (Wikipedia). Cardiolipin biosynthesis occurs mainly in the mitochondria, but there also exists an alternative synthesis route for CDP-diacylglycerol that takes place in the endoplasmic reticulum. This second route may supplement this pathway. All membrane-localized enzymes are coloured dark green in the image. First, dihydroxyacetone phosphate (or glycerone phosphate) from glycolysis is used by the cytosolic enzyme glycerol-3-phosphate dehydrogenase [NAD(+)] to synthesize sn-glycerol 3-phosphate. Second, the mitochondrial outer membrane enzyme glycerol-3-phosphate acyltransferase esterifies an acyl-group to the sn-1 position of sn-glycerol 3-phosphate to form 1-acyl-sn-glycerol 3-phosphate (lysophosphatidic acid or LPA). Third, the enzyme 1-acyl-sn-glycerol-3-phosphate acyltransferase converts LPA into phosphatidic acid (PA or 1,2-diacyl-sn-glycerol 3-phosphate) by esterifying an acyl-group to the sn-2 position of the glycerol backbone. PA is then transferred to the inner mitochondrial membrane to continue cardiolipin synthesis. Fourth, magnesium-dependent phosphatidate cytidylyltransferase catalyzes the conversion of PA into CDP-diacylglycerol. Fifth, CDP-diacylglycerol--glycerol-3-phosphate 3-phosphatidyltransferase synthesizes phosphatidylglycerophosphate (PGP). Sixth, phosphatidylglycerophosphatase and protein-tyrosine phosphatase dephosphorylates PGP to form phosphatidylglycerol (PG). Last, cardiolipin synthase catalyzes the synthesis of cardiolipin by transferring a phosphatidyl group from a second CDP-diacylglycerol to PG. It requires a divalent metal cation cofactor.

References
PMID 15057822, PMID 22673903, PMID 15489334, PMID 15632090